One subsystem of Gut microbiome atlas model msp_0396, a genome-scale metabolic model of Adlercreutzia equolifaciens (metagenomic species pangenome msp_0396): 9 reactions.
The model file names no subsystems; reactions are grouped by the subsystem or pathway that their identifiers have in BiGG, VMH, KEGG or MetaCyc, so a group may be only a fragment of its pathway.

1. Acetyl-CoA:acetyl-CoA C-acetyltransferase, EC 2.3.1.16, 2.3.1.9
   CoA + Acetoacetyl-CoA -> 2 Acetyl-CoA  (cytosol)

2. Palmitoyl-CoA:oxygen 2-oxidoreductase, EC 1.3.3.6, 1.3.99.3, 1.3.99.13, 1.3.99.-
   FADH2 + (2E)-Hexadecenoyl-CoA -> FAD + Palmitoyl-CoA  (cytosol)

3. (S)-3-Hydroxybutanoyl-CoA hydro-lyase, EC 4.2.1.17
   (S)-3-Hydroxybutyryl-CoA <-> H2O + Crotonyl-CoA  (cytosol)

4. Butanoyl-CoA:oxygen 2-oxidoreductase, EC 1.3.3.6, 1.3.99.2, 1.3.99.3, 1.3.99.-
   Crotonyl-CoA + FADH2 -> FAD + Butyryl-CoA  (cytosol)

5. Octanoyl-CoA:oxygen 2-oxidoreductase, EC 1.3.3.6, 1.3.99.3, 1.3.99.13, 1.3.99.-
   FADH2 + (2E)-Octenoyl-CoA -> FAD + Octanoyl-CoA  (cytosol)

6. Lauroyl-CoA:(acceptor) 2,3-oxidoreductase, EC 1.3.3.6, 1.3.99.3, 1.3.99.13, 1.3.99.-
   FADH2 + (2E)-Dodecenoyl-CoA -> FAD + Lauroyl-CoA  (cytosol)

7. Tetradecanoyl-CoA:(acceptor) 2,3-oxidoreductase, EC 1.3.3.6, 1.3.99.3, 1.3.99.13, 1.3.99.-
   FADH2 + (2E)-Tetradecenoyl-CoA -> FAD + Myristoyl-CoA  (cytosol)

8. Hexanoyl-CoA:(acceptor) 2,3-oxidoreductase, EC 1.3.3.6, 1.3.99.2, 1.3.99.3, 1.3.99.13, 1.3.99.-
   FADH2 + (2E)-Hexenoyl-CoA -> FAD + Hexanoyl-CoA  (cytosol)

9. Decanoyl-CoA:(acceptor) 2,3-oxidoreductase, EC 1.3.3.6, 1.3.99.3, 1.3.99.13, 1.3.99.-
   FADH2 + (2E)-Decenoyl-CoA -> FAD + Decanoyl-CoA  (cytosol)

Subsystem: Fatty Acid Degradation